Organism: Bos taurus
Category: Metabolic
Propagated by homology from PW042987

Summary:
A triglyceride (TG, triacylglycerol, TAG, or triacylglyceride) is an ester derived from glycerol and three fatty acids. Triglycerides are the main constituents of body fat in humans and other animals, as well as vegetable fat. They are also present in the blood to enable the bidirectional transference of adipose fat and blood glucose from the liver, and are a major component of human skin oils. (Wikipedia) De novo biosynthesis of triglycerides is also known as the phosphatidic acid pathway, and it is mainly associated with the liver and adipose tissue. All membrane-localized enzymes are coloured dark green in the image. First, dihydroxyacetone phosphate (or glycerone phosphate) from glycolysis is used by the cytosolic enzyme glycerol-3-phosphate dehydrogenase [NAD(+)] to synthesize sn-glycerol 3-phosphate. Second, the mitochondrial outer membrane enzyme glycerol-3-phosphate acyltransferase esterifies an acyl-group to the sn-1 position of sn-glycerol 3-phosphate to form 1-acyl-sn-glycerol 3-phosphate (lysophosphatidic acid or LPA). The next three steps are localized to the endoplasmic reticulum membrane. The enzyme 1-acyl-sn-glycerol-3-phosphate acyltransferase converts LPA into phosphatidic acid (1,2-diacyl-sn-glycerol 3-phosphate) by esterifying an acyl-group to the sn-2 position of the glycerol backbone. Next, magnesium-dependent phosphatidate phosphatase catalyzes the conversion of phosphatidic acid into diacylglycerol. Last, the enzyme diacylglycerol O-acyltransferase synthesizes triacylglycerol from diacylglycerol and a fatty acyl-CoA.

Reactions among these elements:
1. Dihydroxyacetone phosphate + NADH => Glycerol 3-phosphate + NAD; catalyst: Glycerol-3-phosphate dehydrogenase [NAD(+)], cytoplasmic (GPD1)
2. Isodocosanoyl-CoA + Glycerol 3-phosphate => Coenzyme A + LysoPA(i-22:0/0:0); catalyst: Glycerol-3-phosphate acyltransferase (GNPAT)
3. LysoPA(i-22:0/0:0) + Anteisopentacosanoyl-CoA => Coenzyme A + PA(i-22:0/a-25:0); catalyst: 1-Acyl-sn-glycerol-3-phosphate acyltransferase
4. PA(i-22:0/a-25:0) + Water => DG(i-22:0/a-25:0/0:0) + Phosphate; catalyst: Phosphatidate phosphatase
5. DG(i-22:0/a-25:0/0:0) + Docosanoyl-CoA => TG(i-22:0/a-25:0/22:0) + Coenzyme A; catalyst: Diacylglycerol O-acyltransferase

Proteins:
Glycerol-3-phosphate dehydrogenase [NAD(+)], cytoplasmic (GPD1, Q5EA88)

Metabolites:
Anteisopentacosanoyl-CoA; Coenzyme A; DG(i-22:0/a-25:0/0:0); Dihydroxyacetone phosphate; Docosanoyl-CoA; Glycerol 3-phosphate; Hydrogen Ion; Isodocosanoyl-CoA; LysoPA(i-22:0/0:0); NAD; NADH; PA(i-22:0/a-25:0); Phosphate; TG(i-22:0/a-25:0/22:0); Water

Pathway: De Novo Triacylglycerol Biosynthesis TG(i-22:0/a-25:0/22:0) (PW167077)